Akkermansia muciniphila ATCC BAA-835 (cgj-tang/MAMBO_MCMC_run): Glycerophospholipid metabolism
Organism: Akkermansia muciniphila
106 reactions and 10 genes.
The model file names no subsystems; reactions are grouped by the subsystem or pathway that their identifiers have in BiGG, VMH, KEGG or MetaCyc, so a group may be only a fragment of its pathway.

1. 14-methyl-hexa-decanoyl-ACP[acyl-carrier-protein] transferase (AIHPDCOATA), EC 2.3.1.180
   14-methyl-hexa-decanoyl-ACP + CoA ⇌ acyl carrier protein + fa12coa,Anteiso-C17:0 CoA Anteisoheptadecanoyl-CoA  (cytosol)
   Genes: 349741.23.peg.1783 [g3]

2. 2-methylbutanoyl-CoA[acyl-carrier-protein] transferase (2MBCOATA), EC 2.3.1.180
   2-methylbutanoyl-CoA(4-) + acyl carrier protein ⇌ 2-methylbutanoyl-ACP,2-methylbutyryl-ACP + CoA  (cytosol)
   Genes: 349741.23.peg.1783 [g3]

3. 12-methyl-tetra-decanoyl-ACP[acyl-carrier-protein] transferase (AIPDCOATA), EC 2.3.1.180
   12-methyl-tetra-decanoyl-ACP + CoA ⇌ acyl carrier protein + fa4coa,Anteiso-C15:0 CoA Anteisopentadecanoyl-CoA  (cytosol)
   Genes: 349741.23.peg.1783 [g3]

4. 2-methylpropionyl-CoA[acyl-carrier-protein] transferase (IBCOATA), EC 2.3.1.180
   acyl carrier protein + isobutyryl-CoA(4-) ⇌ 2-methylpropionyl-ACP,isobutyryl-ACP + CoA  (cytosol)
   Genes: 349741.23.peg.1783 [g3]

5. 14-methyl-pentadecanoyl-ACP[acyl-carrier-protein] transferase (IHDCOATA), EC 2.3.1.180
   14-methyl-pentadecanoyl-ACP + CoA ⇌ acyl carrier protein + fa6coa,Iso-C16:0 CoA Isohexadecanoyl-CoA  (cytosol)
   Genes: 349741.23.peg.1783 [g3]

6. 15-methyl-hexa-decanoyl-ACP[acyl-carrier-protein] transferase (IHPDCOATA), EC 2.3.1.180
   15-methyl-hexa-decanoyl-ACP + CoA ⇌ acyl carrier protein + fa11coa, Iso-C17:0 CoA Isoheptadecanoyl-CoA  (cytosol)
   Genes: 349741.23.peg.1783 [g3]

7. 13-methyl-tetra-decanoyl-ACP[acyl-carrier-protein] transferase (IPDCOATA), EC 2.3.1.180
   13-methyl-tetra-decanoyl-ACP + CoA ⇌ acyl carrier protein + fa3coa,Iso-C15:0 CoA Isopentadecanoyl-CoA  (cytosol)
   Genes: 349741.23.peg.1783 [g3]

8. 12-methyl-tridecanoyl-ACP[acyl-carrier-protein] transferase (ITDCOATA), EC 2.3.1.180
   12-methyl-tridecanoyl-ACP + CoA ⇌ acyl carrier protein + fa1coa,Iso-C14:0 CoA Isotetradecanoyl-CoA  (cytosol)
   Genes: 349741.23.peg.1783 [g3]

9. 3-methylbutanoyl-CoA[acyl-carrier-protein] transferase (IVCOATA), EC 2.3.1.180
   acyl carrier protein + Isovaleryl-CoA ⇌ 3-methylbutanoyl-ACP,isovaleryl-ACP + CoA  (cytosol)
   Genes: 349741.23.peg.1783 [g3]

10. hexadecanoyl-ACP[acyl-carrier-protein] transferase (PMTCOATA), EC 2.3.1.180
   CoA + Palmitoyl-ACP (n-C16:0ACP) ⇌ acyl carrier protein + Palmitoyl-CoA (n-C16:0CoA)  (cytosol)
   Genes: 349741.23.peg.1783 [g3]

11. stearyl-ACP[acyl-carrier-protein] transferase (STCOATA), EC 2.3.1.180
   CoA + Octadecanoyl-ACP (n-C18:0ACP) ⇌ acyl carrier protein + Stearoyl-CoA (n-C18:0CoA)  (cytosol)
   Genes: 349741.23.peg.1783 [g3]

12. tetradecanoyl-ACP[acyl-carrier-protein] transferase (TDCOATA), EC 2.3.1.180
   CoA + Myristoyl-ACP (n-C14:0ACP) ⇌ acyl carrier protein + Tetradecanoyl-CoA (n-C14:0CoA)  (cytosol)
   Genes: 349741.23.peg.1783 [g3]

13. myristoyl-1-acylglycerol-3-phosphate O-acyltransferase (ACOAAGPAT140), EC 2.3.1.51
   1-tetradecanoyl-sn-glycerol 3-phosphate + Tetradecanoyl-CoA (n-C14:0CoA) → CoA + 1,2-ditetradecanoyl-sn-glycerol 3-phosphate  (cytosol)
   Genes: 349741.23.peg.694 [g32]

14. CDP-diacylglycerol synthetase (n-C14:0) (DASYN140), EC 2.7.7.41
   CTP + H+ + 1,2-ditetradecanoyl-sn-glycerol 3-phosphate → CDP-1,2-ditetradecanoylglycerol + Diphosphate  (cytosol)
   Genes: 349741.23.peg.1936 [g151]

15. Phosphatidylglycerol synthase (n-C14:0) (PGSA140), EC 2.7.8.5
   CDP-1,2-ditetradecanoylglycerol + Glycerol 3-phosphate → CMP + H+ + Phosphatidylglycerophosphate (ditetradecanoyl, n-C14:0)  (cytosol)
   Genes: 349741.23.peg.16 [g388]

16. Phosphatidylserine syntase (n-C14:0) (PSSA140), EC 2.7.8.8
   CDP-1,2-ditetradecanoylglycerol + L-serine → CMP + H+ + phosphatidylserine (ditetradecanoyl, n-C14:0)  (cytosol)
   Genes: 349741.23.peg.1622 [g420]

17. Phosphatidylserine decarboxylase (n-C14:0) (PSD140), EC 4.1.1.65
   H+ + phosphatidylserine (ditetradecanoyl, n-C14:0) → CO2 + phosphatidylethanolamine (ditetradecanoyl, n-C14:0)  (cytosol)
   Genes: 349741.23.peg.1958 [g417]

18. stearoyl-1-acylglycerol-3-phosphate O-acyltransferase (ACOAAGPAT180), EC 2.3.1.51
   1-octadecanoyl-sn-glycerol 3-phosphate + Stearoyl-CoA (n-C18:0CoA) → CoA + 1,2-dioctadecanoyl-sn-glycerol 3-phosphate  (cytosol)
   Genes: 349741.23.peg.694 [g32]

19. CDP-diacylglycerol synthetase (n-C18:0) (DASYN180), EC 2.7.7.41
   CTP + H+ + 1,2-dioctadecanoyl-sn-glycerol 3-phosphate → CDP-1,2-dioctadecanoylglycerol + Diphosphate  (cytosol)
   Genes: 349741.23.peg.1936 [g151]

20. Phosphatidylglycerol synthase (n-C18:0) (PGSA180), EC 2.7.8.5
   CDP-1,2-dioctadecanoylglycerol + Glycerol 3-phosphate → CMP + H+ + Phosphatidylglycerophosphate (dioctadecanoyl, n-C18:0)  (cytosol)
   Genes: 349741.23.peg.16 [g388]

21. phosphatidylglycerol phosphate phosphatase (n-C18:0) (PGPP180), EC 3.1.3.27
   H2O + Phosphatidylglycerophosphate (dioctadecanoyl, n-C18:0) → Phosphatidylglycerol (dioctadecanoyl, n-C18:0) + phosphate  (cytosol)

22. stearoyl-cardiolipin synthase (CLPNS180), EC 2.7.8.-
   2 Phosphatidylglycerol (dioctadecanoyl, n-C18:0) ⇌ cardiolipin (tetraoctadecanoyl, n-C18:0) + Glycerol  (cytosol)
   Genes: 349741.23.peg.2408 [g136]

23. myristoyl-cardiolipin synthase (CLPNS140), EC 2.7.8.-
   2 Phosphatidylglycerol (ditetradecanoyl, n-C14:0) ⇌ cardiolipin (tetratetradecanoyl, n-C14:0) + Glycerol  (cytosol)
   Genes: 349741.23.peg.2408 [g136]

24. palmitoyl-cardiolipin synthase (CLPNS160), EC 2.7.8.-
   2 Phosphatidylglycerol (dihexadecanoyl, n-C16:0) ⇌ cardiolipin (tetrahexadecanoyl, n-C16:0) + Glycerol  (cytosol)
   Genes: 349741.23.peg.2408 [g136]

25. anteisopentadecanoyl-cardiolipin synthase (CLPNSAI15), EC 2.7.8.-
   2 Phosphatidylglycerol (12-methyl-tetradecanoyl, anteiso-C15) ⇌ cardiolipin (12-methyl-tetradecanoyl, anteiso-C15) + Glycerol  (cytosol)
   Genes: 349741.23.peg.2408 [g136]

26. anteisoheptadecanoyl-cardiolipin synthase (CLPNSAI17), EC 2.7.8.-
   2 Phosphatidylglycerol (14-methyl-hexadecanoyl, anteiso-C17) ⇌ cardiolipin (14-methyl-hexadecanoyl, anteiso-C17) + Glycerol  (cytosol)
   Genes: 349741.23.peg.2408 [g136]

27. isotetradecanoyl-cardiolipin synthase (CLPNSI14), EC 2.7.8.-
   2 Phosphatidylglycerol (12-methyltridecanoyl, iso-C14) ⇌ cardiolipin (12-methyl-tridecanoyl, iso-C14) + Glycerol  (cytosol)
   Genes: 349741.23.peg.2408 [g136]

28. isopentadecanoyl-cardiolipin synthase (CLPNSI15), EC 2.7.8.-
   2 Phosphatidylglycerol (13-methyltetradecanoyl, iso-C15) ⇌ cardiolipin (13-methyl-tetradecanoyl, iso-C15) + Glycerol  (cytosol)
   Genes: 349741.23.peg.2408 [g136]

29. isohexadecanoyl-cardiolipin synthase (CLPNSI16), EC 2.7.8.-
   2 Phosphatidylglycerol (14-methylpentadecanoyl, iso-C16) ⇌ cardiolipin (14-methyl-pentadecanoyl, iso-C16) + Glycerol  (cytosol)
   Genes: 349741.23.peg.2408 [g136]

30. isoheptadecanoyl-cardiolipin synthase (CLPNSI17), EC 2.7.8.-
   2 Phosphatidylglycerol (15-methyl-hexadecanoyl, iso-C17) ⇌ cardiolipin (15-methyl-hexadecanoyl, iso-C17) + Glycerol  (cytosol)
   Genes: 349741.23.peg.2408 [g136]

31. Phosphatidylserine syntase (n-C18:0) (PSSA180), EC 2.7.8.8
   CDP-1,2-dioctadecanoylglycerol + L-serine → CMP + H+ + phosphatidylserine (dioctadecanoyl, n-C18:0)  (cytosol)
   Genes: 349741.23.peg.1622 [g420]

32. Phosphatidylserine decarboxylase (n-C18:0) (PSD180), EC 4.1.1.65
   H+ + phosphatidylserine (dioctadecanoyl, n-C18:0) → CO2 + phosphatidylethanolamine (dioctadecanoyl, n-C18:0)  (cytosol)
   Genes: 349741.23.peg.1958 [g417]

33. palmitoyl-1-acylglycerol-3-phosphate O-acyltransferase (ACOAAGPAT160), EC 2.3.1.51
   1-hexadecanoyl-sn-glycerol 3-phosphate + Palmitoyl-CoA (n-C16:0CoA) → CoA + 1,2-dihexadecanoyl-sn-glycerol 3-phosphate  (cytosol)
   Genes: 349741.23.peg.694 [g32]

34. CDP-diacylglycerol synthetase (n-C16:0) (DASYN160), EC 2.7.7.41
   CTP + H+ + 1,2-dihexadecanoyl-sn-glycerol 3-phosphate → CDP-1,2-dihexadecanoylglycerol + Diphosphate  (cytosol)
   Genes: 349741.23.peg.1936 [g151]

35. Phosphatidylglycerol synthase (n-C16:0) (PGSA160), EC 2.7.8.5
   CDP-1,2-dihexadecanoylglycerol + Glycerol 3-phosphate → CMP + H+ + Phosphatidylglycerophosphate (dihexadecanoyl, n-C16:0)  (cytosol)
   Genes: 349741.23.peg.16 [g388]

36. Phosphatidylserine syntase (n-C16:0) (PSSA160), EC 2.7.8.8
   CDP-1,2-dihexadecanoylglycerol + L-serine → CMP + H+ + phosphatidylserine (dihexadecanoyl, n-C16:0)  (cytosol)
   Genes: 349741.23.peg.1622 [g420]

37. Phosphatidylserine decarboxylase (n-C16:0) (PSD160), EC 4.1.1.65
   H+ + phosphatidylserine (dihexadecanoyl, n-C16:0) → CO2 + phosphatidylethanolamine (dihexadecanoyl, n-C16:0)  (cytosol)
   Genes: 349741.23.peg.1958 [g417]

38. isotetradecanoyl-1-acylglycerol-3-phosphate O-acyltransferase (ACOAAGPATI14), EC 2.3.1.51
   1-isotetradecanoyl-sn-glycerol 3-phosphate (12-methyl-tridecanoyl, iso-C14) + fa1coa,Iso-C14:0 CoA Isotetradecanoyl-CoA → CoA + H+ + 1,2-diisotetradecanoyl-sn-glycerol 3-phosphate (12-methyl-tridecanoyl, iso-C14)  (cytosol)
   Genes: 349741.23.peg.694 [g32]

39. isotetradecanoyl-phosphatidate cytidylyltransferase (DASYNI14), EC 2.7.7.41
   CTP + H+ + 1,2-diisotetradecanoyl-sn-glycerol 3-phosphate (12-methyl-tridecanoyl, iso-C14) → CDP-1,2-diisotetradecanoylglycerol (12-methyl-tridecanoyl, iso-C14) + Diphosphate  (cytosol)
   Genes: 349741.23.peg.1936 [g151]

40. isotetradecanoyl-CDPdiacylglycerolsn-glycerol-3-phosphate 3-phosphatidyltransferase (PGSAI14), EC 2.7.8.5
   CDP-1,2-diisotetradecanoylglycerol (12-methyl-tridecanoyl, iso-C14) + Glycerol 3-phosphate → CMP + H+ + Phosphatidylglycerophosphate (12-methyltridecanoyl, iso-C14)  (cytosol)
   Genes: 349741.23.peg.16 [g388]

41. isotetradecanoyl-CDPdiacylglycerol-serine O-phosphatidyltransferase (PSSAI14), EC 2.7.8.8
   CDP-1,2-diisotetradecanoylglycerol (12-methyl-tridecanoyl, iso-C14) + L-serine → CMP + H+ + Phosphatidylserine (12-methyl-tridecanoyl, iso-C14)  (cytosol)
   Genes: 349741.23.peg.1622 [g420]

42. isotetradecanoyl-phosphatidylserine decarboxylase (PSDI14), EC 4.1.1.65
   H+ + Phosphatidylserine (12-methyl-tridecanoyl, iso-C14) → CO2 + Phosphatidylethanolamine (12-methyl-tridecanoyl, iso-C14)  (cytosol)
   Genes: 349741.23.peg.1958 [g417]

43. isotetradecanoyl-glycerol-3-phosphate O-acyltransferase (G3PATI14), EC 2.3.1.15
   Glycerol 3-phosphate + H+ + fa1coa,Iso-C14:0 CoA Isotetradecanoyl-CoA → 1-isotetradecanoyl-sn-glycerol 3-phosphate (12-methyl-tridecanoyl, iso-C14) + CoA  (cytosol)
   Genes: 349741.23.peg.939 [g214] and 349741.23.peg.315 [g215]

44. isopentadecanoyl-1-acylglycerol-3-phosphate O-acyltransferase (ACOAAGPATI15), EC 2.3.1.51
   1-isopentadecanoyl-sn-glycerol 3-phosphate (13-methyl-tetradecanoyl, iso-C15) + fa3coa,Iso-C15:0 CoA Isopentadecanoyl-CoA → CoA + H+ + 1,2-diisopentadecanoyl-sn-glycerol 3-phosphate (13-methyl-tetradecanoyl, iso-C15)  (cytosol)
   Genes: 349741.23.peg.694 [g32]

45. isopentadecanoyl-phosphatidate cytidylyltransferase (DASYNI15), EC 2.7.7.41
   CTP + H+ + 1,2-diisopentadecanoyl-sn-glycerol 3-phosphate (13-methyl-tetradecanoyl, iso-C15) → CDP-1,2-diisopentadecanoylglycerol (13-methyl-tetradecanoyl, iso-C15) + Diphosphate  (cytosol)
   Genes: 349741.23.peg.1936 [g151]

46. isopentadecanoyl-CDPdiacylglycerolsn-glycerol-3-phosphate 3-phosphatidyltransferase (PGSAI15), EC 2.7.8.5
   CDP-1,2-diisopentadecanoylglycerol (13-methyl-tetradecanoyl, iso-C15) + Glycerol 3-phosphate → CMP + H+ + Phosphatidylglycerophosphate (13-methyltetradecanoyl, iso-C15)  (cytosol)
   Genes: 349741.23.peg.16 [g388]

47. isopentadecanoyl-CDPdiacylglycerol-serine O-phosphatidyltransferase (PSSAI15), EC 2.7.8.8
   CDP-1,2-diisopentadecanoylglycerol (13-methyl-tetradecanoyl, iso-C15) + L-serine → CMP + H+ + Phosphatidylserine (13-methyl-tetradecanoyl, iso-C15)  (cytosol)
   Genes: 349741.23.peg.1622 [g420]

48. isopentadecanoyl-phosphatidylserine decarboxylase (PSDI15), EC 4.1.1.65
   H+ + Phosphatidylserine (13-methyl-tetradecanoyl, iso-C15) → CO2 + Phosphatidylethanolamine (13-methyl-tetradecanoyl, iso-C15)  (cytosol)
   Genes: 349741.23.peg.1958 [g417]

49. isopentadecanoyl-glycerol-3-phosphate O-acyltransferase (G3PATI15), EC 2.3.1.15
   Glycerol 3-phosphate + H+ + fa3coa,Iso-C15:0 CoA Isopentadecanoyl-CoA → 1-isopentadecanoyl-sn-glycerol 3-phosphate (13-methyl-tetradecanoyl, iso-C15) + CoA  (cytosol)
   Genes: 349741.23.peg.939 [g214] and 349741.23.peg.315 [g215]

50. isoheptadecanoyl-1-acylglycerol-3-phosphate O-acyltransferase (ACOAAGPATI17), EC 2.3.1.51
   1-isoheptadecanoyl-sn-glycerol 3-phosphate (15-methyl-hexadecanoyl, iso-C17) + fa11coa, Iso-C17:0 CoA Isoheptadecanoyl-CoA → CoA + 1,2-diisoheptadecanoyl-sn-glycerol 3-phosphate (15-methyl-hexadecanoyl, iso-C17)  (cytosol)
   Genes: 349741.23.peg.694 [g32]

51. isoheptadecanoyl-phosphatidate cytidylyltransferase (DASYNI17), EC 2.7.7.41
   CTP + H+ + 1,2-diisoheptadecanoyl-sn-glycerol 3-phosphate (15-methyl-hexadecanoyl, iso-C17) → CDP-1,2-diisoheptadecanoylglycerol (15-methyl-hexadecanoyl, iso-C17) + Diphosphate  (cytosol)
   Genes: 349741.23.peg.1936 [g151]

52. isoheptadecanoyl-CDPdiacylglycerolsn-glycerol-3-phosphate 3-phosphatidyltransferase (PGSAI17), EC 2.7.8.5
   CDP-1,2-diisoheptadecanoylglycerol (15-methyl-hexadecanoyl, iso-C17) + Glycerol 3-phosphate → CMP + H+ + Phosphatidylglycerophosphate (15-methyl-hexadecanoyl, iso-C17)  (cytosol)
   Genes: 349741.23.peg.16 [g388]

53. isoheptadecanoyl-Phosphatidylglycerophosphate phosphohydrolase (PGPPI17), EC 3.1.3.27
   H2O + Phosphatidylglycerophosphate (15-methyl-hexadecanoyl, iso-C17) → Phosphatidylglycerol (15-methyl-hexadecanoyl, iso-C17) + phosphate  (cytosol)

54. isoheptadecanoyl-CDPdiacylglycerol-serine O-phosphatidyltransferase (PSSAI17), EC 2.7.8.8
   CDP-1,2-diisoheptadecanoylglycerol (15-methyl-hexadecanoyl, iso-C17) + L-serine → CMP + H+ + Phosphatidylserine (15-methyl-hexadecanoyl, iso-C17)  (cytosol)
   Genes: 349741.23.peg.1622 [g420]

55. isoheptadecanoyl-phosphatidylserine decarboxylase (PSDI17), EC 4.1.1.65
   H+ + Phosphatidylserine (15-methyl-hexadecanoyl, iso-C17) → CO2 + Phosphatidylethanolamine (15-methyl-hexadecanoyl, iso-C17)  (cytosol)
   Genes: 349741.23.peg.1958 [g417]

56. isoheptadecanoyl-glycerol-3-phosphate O-acyltransferase (G3PATI17), EC 2.3.1.15
   Glycerol 3-phosphate + fa11coa, Iso-C17:0 CoA Isoheptadecanoyl-CoA → 1-isoheptadecanoyl-sn-glycerol 3-phosphate (15-methyl-hexadecanoyl, iso-C17) + CoA  (cytosol)
   Genes: 349741.23.peg.939 [g214] and 349741.23.peg.315 [g215]

57. isohexadecanoyl-1-acylglycerol-3-phosphate O-acyltransferase (ACOAAGPATI16), EC 2.3.1.51
   1-isohexadecanoyl-sn-glycerol 3-phosphate (14-methyl-pentadecanoyl, iso-C16) + fa6coa,Iso-C16:0 CoA Isohexadecanoyl-CoA → CoA + H+ + 1,2-diisohexadecanoyl-sn-glycerol 3-phosphate (14-methyl-pentadecanoyl, iso-C16)  (cytosol)
   Genes: 349741.23.peg.694 [g32]

58. isohexadecanoyl-phosphatidate cytidylyltransferase (DASYNI16), EC 2.7.7.41
   CTP + H+ + 1,2-diisohexadecanoyl-sn-glycerol 3-phosphate (14-methyl-pentadecanoyl, iso-C16) → CDP-1,2-diisohexadecanoylglycerol (14-methyl-pentadecanoyl, iso-C16) + Diphosphate  (cytosol)
   Genes: 349741.23.peg.1936 [g151]

59. isohexadecanoyl-CDPdiacylglycerolsn-glycerol-3-phosphate 3-phosphatidyltransferase (PGSAI16), EC 2.7.8.5
   CDP-1,2-diisohexadecanoylglycerol (14-methyl-pentadecanoyl, iso-C16) + Glycerol 3-phosphate → CMP + H+ + Phosphatidylglycerophosphate (14-methylpentadecanoyl, iso-C16)  (cytosol)
   Genes: 349741.23.peg.16 [g388]

60. isohexadecanoyl-CDPdiacylglycerol-serine O-phosphatidyltransferase (PSSAI16), EC 2.7.8.8
   CDP-1,2-diisohexadecanoylglycerol (14-methyl-pentadecanoyl, iso-C16) + L-serine → CMP + H+ + Phosphatidylserine (14-methyl-pentadecanoyl, iso-C16)  (cytosol)
   Genes: 349741.23.peg.1622 [g420]

61. isohexadecanoyl-phosphatidylserine decarboxylase (PSDI16), EC 4.1.1.65
   H+ + Phosphatidylserine (14-methyl-pentadecanoyl, iso-C16) → CO2 + Phosphatidylethanolamine (14-methyl-pentadecanoyl, iso-C16)  (cytosol)
   Genes: 349741.23.peg.1958 [g417]

62. isohexadecanoyl-glycerol-3-phosphate O-acyltransferase (G3PATI16), EC 2.3.1.15
   Glycerol 3-phosphate + H+ + fa6coa,Iso-C16:0 CoA Isohexadecanoyl-CoA → 1-isohexadecanoyl-sn-glycerol 3-phosphate (14-methyl-pentadecanoyl, iso-C16) + CoA  (cytosol)
   Genes: 349741.23.peg.939 [g214] and 349741.23.peg.315 [g215]

63. anteisopentadecanoyl-1-acylglycerol-3-phosphate O-acyltransferase (ACOAAGPATAI15), EC 2.3.1.51
   1-anteisopentadecanoyl-sn-glycerol 3-phosphate (12-methyl-tetradecanoyl, anteiso-C15) + fa4coa,Anteiso-C15:0 CoA Anteisopentadecanoyl-CoA → CoA + H+ + 1,2-dianteisopentadecanoyl-sn-glycerol 3-phosphate (12-methyl-tetradecanoyl, anteiso-C15)  (cytosol)
   Genes: 349741.23.peg.694 [g32]

64. anteisopentadecanoyl-phosphatidate cytidylyltransferase (DASYNAI15), EC 2.7.7.41
   CTP + H+ + 1,2-dianteisopentadecanoyl-sn-glycerol 3-phosphate (12-methyl-tetradecanoyl, anteiso-C15) → CDP-1,2-dianteisopentadecanoylglycerol (12-methyl-tetradecanoyl, anteiso-C15) + Diphosphate  (cytosol)
   Genes: 349741.23.peg.1936 [g151]

65. anteisopentadecanoyl-CDPdiacylglycerolsn-glycerol-3-phosphate 3-phosphatidyltransferase (PGSAAI15), EC 2.7.8.5
   CDP-1,2-dianteisopentadecanoylglycerol (12-methyl-tetradecanoyl, anteiso-C15) + Glycerol 3-phosphate → CMP + H+ + Phosphatidylglycerophosphate (12-methyl-tetradecanoyl, anteiso-C15)  (cytosol)
   Genes: 349741.23.peg.16 [g388]

66. anteisopentadecanoyl-CDPdiacylglycerol-serine O-phosphatidyltransferase (PSSAAI15), EC 2.7.8.8
   CDP-1,2-dianteisopentadecanoylglycerol (12-methyl-tetradecanoyl, anteiso-C15) + L-serine → CMP + H+ + Phosphatidylserine (12-methyl-tetradecanoyl, anteiso-C15)  (cytosol)
   Genes: 349741.23.peg.1622 [g420]

67. anteisopentadecanoyl-phosphatidylserine decarboxylase (PSDAI15), EC 4.1.1.65
   H+ + Phosphatidylserine (12-methyl-tetradecanoyl, anteiso-C15) → CO2 + Phosphatidylethanolamine (12-methyl-tetradecanoyl, anteiso-C15)  (cytosol)
   Genes: 349741.23.peg.1958 [g417]

68. anteisopentadecanoyl-glycerol-3-phosphate O-acyltransferase (G3PATAI15), EC 2.3.1.15
   fa4coa,Anteiso-C15:0 CoA Anteisopentadecanoyl-CoA + Glycerol 3-phosphate + H+ → 1-anteisopentadecanoyl-sn-glycerol 3-phosphate (12-methyl-tetradecanoyl, anteiso-C15) + CoA  (cytosol)
   Genes: 349741.23.peg.939 [g214] and 349741.23.peg.315 [g215]

69. anteisoheptadecanoyl-1-acylglycerol-3-phosphate O-acyltransferase (ACOAAGPATAI17), EC 2.3.1.51
   1-anteisoheptadecanoyl-sn-glycerol 3-phosphate (14-methyl-hexadecanoyl, anteiso-C17) + fa12coa,Anteiso-C17:0 CoA Anteisoheptadecanoyl-CoA → CoA + 1,2-dianteisoheptadecanoyl-sn-glycerol 3-phosphate (14-methyl-hexadecanoyl, anteiso-C17)  (cytosol)
   Genes: 349741.23.peg.694 [g32]

70. anteisoheptadecanoyl-phosphatidate cytidylyltransferase (DASYNAI17), EC 2.7.7.41
   CTP + H+ + 1,2-dianteisoheptadecanoyl-sn-glycerol 3-phosphate (14-methyl-hexadecanoyl, anteiso-C17) → CDP-1,2-dianteisoheptadecanoylglycerol (14-methyl-hexadecanoyl, anteiso-C17) + Diphosphate  (cytosol)
   Genes: 349741.23.peg.1936 [g151]

71. anteisoheptadecanoyl-CDPdiacylglycerolsn-glycerol-3-phosphate 3-phosphatidyltransferase (PGSAAI17), EC 2.7.8.5
   CDP-1,2-dianteisoheptadecanoylglycerol (14-methyl-hexadecanoyl, anteiso-C17) + Glycerol 3-phosphate → CMP + H+ + Phosphatidylglycerophosphate (14-methyl-hexadecanoyl, anteiso-C17)  (cytosol)
   Genes: 349741.23.peg.16 [g388]

72. anteisoheptadecanoyl-Phosphatidylglycerophosphate phosphohydrolase (PGPPAI17), EC 3.1.3.27
   H2O + Phosphatidylglycerophosphate (14-methyl-hexadecanoyl, anteiso-C17) → Phosphatidylglycerol (14-methyl-hexadecanoyl, anteiso-C17) + phosphate  (cytosol)

73. anteisoheptadecanoyl-CDPdiacylglycerol-serine O-phosphatidyltransferase (PSSAAI17), EC 2.7.8.8
   CDP-1,2-dianteisoheptadecanoylglycerol (14-methyl-hexadecanoyl, anteiso-C17) + L-serine → CMP + H+ + Phosphatidylserine (14-methyl-hexadecanoyl, anteiso-C17)  (cytosol)
   Genes: 349741.23.peg.1622 [g420]

74. anteisoheptadecanoyl-phosphatidylserine decarboxylase (PSDAI17), EC 4.1.1.65
   H+ + Phosphatidylserine (14-methyl-hexadecanoyl, anteiso-C17) → CO2 + Phosphatidylethanolamine (14-methyl-hexadecanoyl, anteiso-C17)  (cytosol)
   Genes: 349741.23.peg.1958 [g417]

75. anteisoheptadecanoyl-glycerol-3-phosphate O-acyltransferase (G3PATAI17), EC 2.3.1.15
   fa12coa,Anteiso-C17:0 CoA Anteisoheptadecanoyl-CoA + Glycerol 3-phosphate → 1-anteisoheptadecanoyl-sn-glycerol 3-phosphate (14-methyl-hexadecanoyl, anteiso-C17) + CoA  (cytosol)
   Genes: 349741.23.peg.939 [g214] and 349741.23.peg.315 [g215]

76. glycerol-3-phosphate acyltransferase (C12:0) (G3PAT120), EC 2.3.1.15
   Dodecanoyl-ACP (n-C12:0ACP) + Glycerol 3-phosphate → 1-acyl-sn-glycerol 3-phosphate(2-) + acyl carrier protein  (cytosol)
   Genes: 349741.23.peg.939 [g214] and 349741.23.peg.315 [g215]

77. 1-tetradecanoyl-sn-glycerol 3-phosphate O-acyltransferase (n-C12:0) (AGPAT120), EC 2.3.1.51
   1-acyl-sn-glycerol 3-phosphate(2-) + Dodecanoyl-ACP (n-C12:0ACP) → acyl carrier protein + 1,2-didodecanoyl-sn-glycerol 3-phosphate  (cytosol)
   Genes: 349741.23.peg.694 [g32]

78. CDP-diacylglycerol synthetase (n-C12:0) (DASYN120), EC 2.7.7.41
   CTP + H+ + 1,2-didodecanoyl-sn-glycerol 3-phosphate → CDP-1,2-didodecanoylglycerol + Diphosphate  (cytosol)
   Genes: 349741.23.peg.1936 [g151]

79. Phosphatidylglycerol synthase (n-C12:0) (PGSA120), EC 2.7.8.5
   CDP-1,2-didodecanoylglycerol + Glycerol 3-phosphate → CMP + H+ + Phosphatidylglycerophosphate (didodecanoyl, n-C12:0)  (cytosol)
   Genes: 349741.23.peg.16 [g388]

80. Phosphatidylserine syntase (n-C12:0) (PSSA120), EC 2.7.8.8
   CDP-1,2-didodecanoylglycerol + L-serine → CMP + H+ + phosphatidylserine (didodecanoyl, n-C12:0)  (cytosol)
   Genes: 349741.23.peg.1622 [g420]

81. Phosphatidylserine decarboxylase (n-C12:0) (PSD120), EC 4.1.1.65
   H+ + phosphatidylserine (didodecanoyl, n-C12:0) → CO2 + phosphatidylethanolamine (didodecanoyl, n-C12:0)  (cytosol)
   Genes: 349741.23.peg.1958 [g417]

82. glycerol-3-phosphate acyltransferase (C14:0) (G3PAT140), EC 2.3.1.15
   Glycerol 3-phosphate + Myristoyl-ACP (n-C14:0ACP) → 1-tetradecanoyl-sn-glycerol 3-phosphate + acyl carrier protein  (cytosol)
   Genes: 349741.23.peg.939 [g214] and 349741.23.peg.315 [g215]

83. 1-tetradecanoyl-sn-glycerol 3-phosphate O-acyltransferase (n-C14:0) (AGPAT140), EC 2.3.1.51
   1-tetradecanoyl-sn-glycerol 3-phosphate + Myristoyl-ACP (n-C14:0ACP) → acyl carrier protein + 1,2-ditetradecanoyl-sn-glycerol 3-phosphate  (cytosol)
   Genes: 349741.23.peg.694 [g32]

84. glycerol-3-phosphate acyltransferase (C14:1) (G3PAT141), EC 2.3.1.15
   Glycerol 3-phosphate + cis-tetradec-7-enoyl-[acyl-carrier protein] (n-C14:1) → 1-tetradec-7-enoyl-sn-glycerol 3-phosphate + acyl carrier protein  (cytosol)
   Genes: 349741.23.peg.939 [g214] and 349741.23.peg.315 [g215]

85. 1-tetradec-7-enoyl-sn-glycerol 3-phosphate O-acyltransferase (n-C14:1) (AGPAT141), EC 2.3.1.51
   1-tetradec-7-enoyl-sn-glycerol 3-phosphate + cis-tetradec-7-enoyl-[acyl-carrier protein] (n-C14:1) → acyl carrier protein + 1,2-ditetradec-7-enoyl-sn-glycerol 3-phosphate  (cytosol)
   Genes: 349741.23.peg.694 [g32]

86. CDP-diacylglycerol synthetase (n-C14:1) (DASYN141), EC 2.7.7.41
   CTP + H+ + 1,2-ditetradec-7-enoyl-sn-glycerol 3-phosphate → CDP-1,2-ditetradec-7-enoylglycerol + Diphosphate  (cytosol)
   Genes: 349741.23.peg.1936 [g151]

87. Phosphatidylglycerol synthase (n-C14:1) (PGSA141), EC 2.7.8.5
   CDP-1,2-ditetradec-7-enoylglycerol + Glycerol 3-phosphate → CMP + H+ + Phosphatidylglycerophosphate (ditetradec-7-enoyl, n-C14:1)  (cytosol)
   Genes: 349741.23.peg.16 [g388]

88. Phosphatidylserine syntase (n-C14:1) (PSSA141), EC 2.7.8.8
   CDP-1,2-ditetradec-7-enoylglycerol + L-serine → CMP + H+ + phosphatidylserine (ditetradec-7-enoyl, n-C14:1)  (cytosol)
   Genes: 349741.23.peg.1622 [g420]

89. Phosphatidylserine decarboxylase (n-C14:1) (PSD141), EC 4.1.1.65
   H+ + phosphatidylserine (ditetradec-7-enoyl, n-C14:1) → CO2 + phosphatidylethanolamine (ditetradec-7-enoyl, n-C14:1)  (cytosol)
   Genes: 349741.23.peg.1958 [g417]

90. glycerol-3-phosphate acyltransferase (C16:0) (G3PAT160), EC 2.3.1.15
   Glycerol 3-phosphate + Palmitoyl-ACP (n-C16:0ACP) → 1-hexadecanoyl-sn-glycerol 3-phosphate + acyl carrier protein  (cytosol)
   Genes: 349741.23.peg.939 [g214] and 349741.23.peg.315 [g215]

91. 1-hexadecanoyl-sn-glycerol 3-phosphate O-acyltransferase (n-C16:0) (AGPAT160), EC 2.3.1.51
   1-hexadecanoyl-sn-glycerol 3-phosphate + Palmitoyl-ACP (n-C16:0ACP) → acyl carrier protein + 1,2-dihexadecanoyl-sn-glycerol 3-phosphate  (cytosol)
   Genes: 349741.23.peg.694 [g32]

92. glycerol-3-phosphate acyltransferase (C16:1) (G3PAT161), EC 2.3.1.15
   Glycerol 3-phosphate + cis-hexadec-9-enoyl-[acyl-carrier protein] (n-C16:1) → 1-hexadec-9-enoyl-sn-glycerol 3-phosphate + acyl carrier protein  (cytosol)
   Genes: 349741.23.peg.939 [g214] and 349741.23.peg.315 [g215]

93. 1-hexadec-7-enoyl-sn-glycerol 3-phosphate O-acyltransferase (n-C16:1) (AGPAT161), EC 2.3.1.51
   1-hexadec-9-enoyl-sn-glycerol 3-phosphate + cis-hexadec-9-enoyl-[acyl-carrier protein] (n-C16:1) → acyl carrier protein + 1,2-dihexadec-9-enoyl-sn-glycerol 3-phosphate  (cytosol)
   Genes: 349741.23.peg.694 [g32]

94. CDP-diacylglycerol synthetase (n-C16:1) (DASYN161), EC 2.7.7.41
   CTP + H+ + 1,2-dihexadec-9-enoyl-sn-glycerol 3-phosphate → CDP-1,2-dihexadec-9-enoylglycerol + Diphosphate  (cytosol)
   Genes: 349741.23.peg.1936 [g151]

95. Phosphatidylglycerol synthase (n-C16:1) (PGSA161), EC 2.7.8.5
   CDP-1,2-dihexadec-9-enoylglycerol + Glycerol 3-phosphate → CMP + H+ + Phosphatidylglycerophosphate (dihexadec-9-enoyl, n-C16:1)  (cytosol)
   Genes: 349741.23.peg.16 [g388]

96. Phosphatidylserine syntase (n-C16:1) (PSSA161), EC 2.7.8.8
   CDP-1,2-dihexadec-9-enoylglycerol + L-serine → CMP + H+ + phosphatidylserine (dihexadec-9-enoyl, n-C16:1)  (cytosol)
   Genes: 349741.23.peg.1622 [g420]

97. Phosphatidylserine decarboxylase (n-C16:1) (PSD161), EC 4.1.1.65
   H+ + phosphatidylserine (dihexadec-9-enoyl, n-C16:1) → CO2 + phosphatidylethanolamine (dihexadec-9enoyl, n-C16:1)  (cytosol)
   Genes: 349741.23.peg.1958 [g417]

98. glycerol-3-phosphate acyltransferase (C18:0) (G3PAT180), EC 2.3.1.15
   Glycerol 3-phosphate + Octadecanoyl-ACP (n-C18:0ACP) → 1-octadecanoyl-sn-glycerol 3-phosphate + acyl carrier protein  (cytosol)
   Genes: 349741.23.peg.939 [g214] and 349741.23.peg.315 [g215]

99. 1-octadecanoyl-sn-glycerol 3-phosphate O-acyltransferase (n-C18:0) (AGPAT180), EC 2.3.1.51
   1-octadecanoyl-sn-glycerol 3-phosphate + Octadecanoyl-ACP (n-C18:0ACP) → acyl carrier protein + 1,2-dioctadecanoyl-sn-glycerol 3-phosphate  (cytosol)
   Genes: 349741.23.peg.694 [g32]

100. glycerol-3-phosphate acyltransferase (C18:1) (G3PAT181), EC 2.3.1.15
   Glycerol 3-phosphate + cis-octadec-11-enoyl-[acyl-carrier protein] (n-C18:1) → 1-octadec-11-enoyl-sn-glycerol 3-phosphate + acyl carrier protein  (cytosol)
   Genes: 349741.23.peg.939 [g214] and 349741.23.peg.315 [g215]

101. 1-octadec-7-enoyl-sn-glycerol 3-phosphate O-acyltransferase (n-C18:1) (AGPAT181), EC 2.3.1.51
   1-octadec-11-enoyl-sn-glycerol 3-phosphate + cis-octadec-11-enoyl-[acyl-carrier protein] (n-C18:1) → acyl carrier protein + 1,2-dioctadec-11-enoyl-sn-glycerol 3-phosphate  (cytosol)
   Genes: 349741.23.peg.694 [g32]

102. CDP-diacylglycerol synthetase (n-C18:1) (DASYN181), EC 2.7.7.41
   CTP + H+ + 1,2-dioctadec-11-enoyl-sn-glycerol 3-phosphate → CDP-1,2-dioctadec-11-enoylglycerol + Diphosphate  (cytosol)
   Genes: 349741.23.peg.1936 [g151]

103. Phosphatidylglycerol synthase (n-C18:1) (PGSA181), EC 2.7.8.5
   CDP-1,2-dioctadec-11-enoylglycerol + Glycerol 3-phosphate → CMP + H+ + Phosphatidylglycerophosphate (dioctadec-11-enoyl, n-C18:1)  (cytosol)
   Genes: 349741.23.peg.16 [g388]

104. Phosphatidylserine syntase (n-C18:1) (PSSA181), EC 2.7.8.8
   CDP-1,2-dioctadec-11-enoylglycerol + L-serine → CMP + H+ + phosphatidylserine (dioctadec-11-enoyl, n-C18:1)  (cytosol)
   Genes: 349741.23.peg.1622 [g420]

105. Phosphatidylserine decarboxylase (n-C18:1) (PSD181), EC 4.1.1.65
   H+ + phosphatidylserine (dioctadec-11-enoyl, n-C18:1) → CO2 + phosphatidylethanolamine (dioctadec-11-enoyl, n-C18:1)  (cytosol)
   Genes: 349741.23.peg.1958 [g417]

106. glycerol-3-phosphate dehydrogenase (NAD) (G3PD1), EC 1.1.1.94
   Glycerol 3-phosphate + NAD+ ⇌ Dihydroxyacetone phosphate + H+ + NADH  (cytosol)
   Genes: 349741.23.peg.938 [g217]